# Alanine, aspartate and glutamate metabolism - Geothrix sp. L227-G1
KEGG pathway get00250
Organism: Geothrix sp. L227-G1 (Prokaryotes > Bacteria > Acidobacteriota > Geothrix)
Derived from the reference map by orthology, which does not show that the pathway is active here.
Only part of this genome's gene assignments is listed here.
Class: Metabolism > Amino acid metabolism

[Reactions]
  L-Glutamate <=> Ammonia + 2-Oxoglutarate. L-Glutamate + NAD+ + H2O <=> 2-Oxoglutarate + Ammonia + NADH + H+ (R00243, EC 1.4.1.3). Catalysed by glutamate dehydrogenase (NAD(P)+): QOZ81_003041.
  L-Glutamate <=> Ammonia + 2-Oxoglutarate. L-Glutamate + NADP+ + H2O <=> 2-Oxoglutarate + Ammonia + NADPH + H+ (R00248, EC 1.4.1.13, 1.4.1.3, 1.4.1.4). Catalysed by glutamate dehydrogenase (NAD(P)+): QOZ81_003041; glutamate dehydrogenase (NADP+): gdhA (QOZ81_000160); glutamate synthase (NADPH) small chain: gltA (QOZ81_000414).
  L-Glutamine + 2-Oxoglutarate => L-Glutamate. 2 L-Glutamate + NADP+ <=> L-Glutamine + 2-Oxoglutarate + NADPH + H+ (R00114, EC 1.4.1.13). Catalysed by glutamate synthase (NADPH) small chain: gltA.
  L-Glutamine => Ammonia + L-Glutamate. L-Glutamine + H2O <=> L-Glutamate + Ammonia (R00256, EC 3.5.1.2, 6.3.5.5). Catalysed by glutaminase: QOZ81_000612; carbamoyl-phosphate synthase large subunit: carB (QOZ81_002261); carbamoyl-phosphate synthase small subunit: carA (QOZ81_002262); phosphoribosylformylglycinamidine synthase subunit PurQ / glutaminase: purQ (QOZ81_001038).
  L-Glutamine => Carbamoyl phosphate. 2 ATP + L-Glutamine + HCO3- + H2O <=> 2 ADP + Orthophosphate + L-Glutamate + Carbamoyl phosphate (R00575, EC 6.3.5.5). Catalysed by carbamoyl-phosphate synthase large subunit: carB; carbamoyl-phosphate synthase small subunit: carA.
  L-Glutamine => D-Glucosamine 6-phosphate. L-Glutamine + D-Fructose 6-phosphate <=> L-Glutamate + D-Glucosamine 6-phosphate (R00768, EC 2.6.1.16). Catalysed by glutamine---fructose-6-phosphate transaminase (isomerizing): glmS (QOZ81_000747).
  L-Glutamine => 5-Phosphoribosylamine. 5-Phosphoribosylamine + Diphosphate + L-Glutamate <=> L-Glutamine + 5-Phospho-alpha-D-ribose 1-diphosphate + H2O (R01072, EC 2.4.2.14). Catalysed by amidophosphoribosyltransferase: purF (QOZ81_000719).
  (S)-1-Pyrroline-5-carboxylate <=> L-Glutamate. (S)-1-Pyrroline-5-carboxylate + NAD+ + 2 H2O <=> L-Glutamate + NADH + H+ (R00707, EC 1.2.1.88). Catalysed by 1-pyrroline-5-carboxylate dehydrogenase: pruA (QOZ81_000503).
  (S)-1-Pyrroline-5-carboxylate <=> L-Glutamate. (S)-1-Pyrroline-5-carboxylate + NADP+ + 2 H2O <=> L-Glutamate + NADPH + H+ (R00708, EC 1.2.1.88). Catalysed by 1-pyrroline-5-carboxylate dehydrogenase: pruA.
  L-Aspartate => Oxaloacetate. L-Aspartate + H2O + Oxygen <=> Oxaloacetate + Ammonia + Hydrogen peroxide (R00357, EC 1.4.3.16). Catalysed by L-aspartate oxidase: nadB (QOZ81_001248).
  L-Asparagine => L-Aspartate. L-Asparagine + H2O <=> L-Aspartate + Ammonia (R00485, EC 3.5.1.1). Catalysed by L-asparaginase / beta-aspartyl-peptidase: QOZ81_000419.
  L-Aspartate => Fumarate. L-Aspartate <=> Fumarate + Ammonia (R00490, EC 4.3.1.1). Catalysed by aspartate ammonia-lyase: QOZ81_000048.
  L-Aspartate <=> L-Asparagine. ATP + L-Aspartate + L-Glutamine + H2O <=> AMP + Diphosphate + L-Asparagine + L-Glutamate (R00578, EC 6.3.5.4). Catalysed by asparagine synthase (glutamine-hydrolysing): asnB (QOZ81_001767).
  N6-(1,2-Dicarboxyethyl)-AMP => Fumarate. N6-(1,2-Dicarboxyethyl)-AMP <=> Fumarate + AMP (R01083, EC 4.3.2.2). Catalysed by adenylosuccinate lyase: purB (QOZ81_000007).
  L-Aspartate => N-(L-Arginino)succinate. ATP + L-Citrulline + L-Aspartate <=> AMP + Diphosphate + N-(L-Arginino)succinate (R01954, EC 6.3.4.5). Catalysed by argininosuccinate synthase: argG (QOZ81_003056).
  N-(L-Arginino)succinate => Fumarate. N-(L-Arginino)succinate <=> Fumarate + L-Arginine (R01086, EC 4.3.2.1). Catalysed by argininosuccinate lyase: argH (QOZ81_003055).
